One subsystem of Model Exported from COBRA Toolbox (LucianaMartins26/DielModels), a genome-scale metabolic model of an organism or community that the file does not name: 20 reactions and 72 genes.
The model file names no subsystems; reactions are grouped by the subsystem or pathway that their identifiers have in BiGG, VMH, KEGG or MetaCyc, so a group may be only a fragment of its pathway.

reaction | equation | compartment | EC | gene rule | PMID
ATP:glycerone phosphotransferase | ATP + Glycerone -> ADP + Glycerone phosphate | cytosol | - | 102592901 | -
Glycerol:NAD+ oxidoreductase | NAD+ + Glycerol <-> NADH + H+ + D_Glyceraldehyde | cytosol | - | 102596820 and 107058339 | -
Glycerol:NADP+ oxidoreductase | NADP+ + Glycerol <-> H+ + NADPH + D_Glyceraldehyde | cytosol | - | 102596820 and 107058339 | -
D-Glyceraldehyde:NAD+ oxidoreductase | H2O + NAD+ + D_Glyceraldehyde <-> NADH + H+ + D_Glycerate | cytosol | - | (102591315 and 102591095 and 102587253 and 102601322 and 102588058 and 102597448 and 102594797 and 102596127) or 102598345 | -
Glycerol-ester acylhydrolase | H2O + 1_Acylglycerol -> Glycerol + Fatty acid | cytosol | - | 102605828 and 102604485 and 102603498 and 102605394 and 102592158 and 102601693 and 107061600 | -
ATP:glycerol 3-phosphotransferase | ATP + Glycerol -> ADP + sn_Glycerol 3_phosphate | cytosol | - | 102583803 | -
acyl-CoA:sn-glycerol-3-phosphate 1-O-acyltransferase | Acyl_CoA + sn_Glycerol 3_phosphate -> CoA + 1_Acyl_sn_glycerol 3_phosphate | cytosol | - | 102582761 or (102587238 and 102604036) or (102586407 and 102604721 and 102598882 and 102588361 and 102587518 and 102603688) | -
1-acylglycerol-3-phosphate O-acyltransferase | Acyl_CoA + 1_Acyl_sn_glycerol 3_phosphate -> CoA + Phosphatidate | cytosol | - | 102588112 or (102595519 and 102595647) or (102606352 and 102586748 and 102596518) or (102591458 and 102584519 and 102596950) or (102603740 and 102582532) | -
1,2-Diacyl-sn-glycerol 3-phosphate phosphohydrolase | H2O + Phosphatidate -> Orthophosphate + 1,2_Diacyl_sn_glycerol | cytosol | - | 102594429 and 102602094 and 102601963 | -
2,3-Dehydroacyl-CoA:2-acylglycerol O-acyltransferase | 1_Acylglycerol + 2,3_Dehydroacyl_CoA <-> CoA + 1,2_Diacyl_sn_glycerol | cytosol | - | 102582278 | -
Phospholipid:1,2-diacyl-sn-glycerol O-acyltransferase | 1,2_Diacyl_sn_glycerol + Phospholipid <-> Lysophospholipid + Triacylglycerol | cytosol | - | 102597924 and 102586946 and 102606040 and 102597079 and 102590232 | -
Triacylglycerol acylhydrolase | H2O + Triacylglycerol -> Fatty acid + 1,2_Diacyl_sn_glycerol | cytosol | - | 102603740 and 102582532 | -
ATP:1,2-diacylglycerol 3-phosphotransferase | ATP + 1,2_Diacyl_sn_glycerol -> ADP + Phosphatidate | cytosol | - | 102603370 and 102603545 and 102598468 and 102583818 and 102589803 and 102590752 and 102588823 and 102594332 | -
rxn06145 | Acyl_CoA + 1,2_Diacyl_sn_glycerol -> CoA + Triacylglycerol | cytosol | - | 102593515 and 102592250 | -
1,2-Diacyl-sn-glycerol acylhydrolase | H2O + 1,2_Diacyl_sn_glycerol -> 1_Acylglycerol + Fatty acid | cytosol | - | 102603740 and 102582532 | -
Acyl-CoA:2-acylglycerol O-acyltransferase | Acyl_CoA + 1_Acylglycerol -> CoA + 1,2_Diacyl_sn_glycerol | cytosol | - | 102582278 | -
UDP-sulfoquinovose:diacylglycerol alpha-D-sulfoquinovosyltransferase | 1,2_Diacyl_sn_glycerol + UDP_6_sulfoquinovose -> UDP + Sulfoquinovosyldiacylglycerol | cytosol | - | 102582787 and 102604925 | -
UDPgalactose:1,2-diacylglycerol 3-beta-D-galactosyltransferase | UDP_D_galactose + 1,2_Diacyl_sn_glycerol -> UDP + 1,2_Diacyl_3_beta_D_galactosyl_sn_glycerol | cytosol | - | 102578822 and 102588275 and 102600922 and 102600797 | -
rxn06700 | UDP_alpha_D_galactose + 1,2_Diacyl_3_beta_D_galactosyl_sn_glycerol -> UDP + Digalactosyl_diacylglycerol | cytosol | - | 102580118 and 102578535 and 102585986 and 102578378 | -
Digalactosyl-diacylglycerol galactohydrolase | H2O + Digalactosyl_diacylglycerol -> D_Galactose + 1,2_Diacyl_3_beta_D_galactosyl_sn_glycerol | cytosol | - | 102582623 and 102601840 and 102601663 | -

Genes: 102592901, 102596820, 107058339, 102605828, 102604485, 102603498, 102605394, 102592158, 102601693, 107061600, 102591315, 102591095, 102587253, 102601322, 102588058, 102597448, 102594797, 102596127, 102598345, 102582278, 102597924, 102586946, 102606040, 102597079, 102590232, 102583803, 102582761, 102587238, 102604036, 102586407, 102604721, 102598882, 102588361, 102587518, 102603688, 102603370, 102603545, 102598468, 102583818, 102589803, 102590752, 102588823, 102594332, 102588112, 102595519, 102595647, 102606352, 102586748, 102596518, 102591458, 102584519, 102596950, 102603740, 102582532, 102593515, 102592250, 102594429, 102602094, 102601963, 102582787, 102604925, 102578822, 102588275, 102600922, 102600797, 102580118, 102578535, 102585986, 102578378, 102582623, 102601840, 102601663

Subsystem: Glycerolipid metabolism